Gut microbiome atlas model msp_0376: Butanoate metabolism
Organism: [Bacteroides] pectinophilus (metagenomic species pangenome msp_0376)
9 reactions.
The model file names no subsystems; reactions are grouped by the subsystem or pathway that their identifiers have in BiGG, VMH, KEGG or MetaCyc, so a group may be only a fragment of its pathway.

reaction | equation | compartment | EC | gene rule | PMID
butyraldehyde:NAD+ oxidoreductase (CoA-acetylating) | NAD + CoA + Butanal → NADH + H+ + Butyryl-CoA | cytosol | 1.2.1.10, 1.2.1.57 | - | -
4-Hydroxybutanoate:NAD+ oxidoreductase | NADH + H+ + 4-Oxobutanoate → NAD + 4-Hydroxybutanoate | cytosol | 1.1.1.61 | - | -
acetyl-CoA: 4-hydroxybutanoate CoA transferase | Acetyl-CoA + 4-Hydroxybutanoate ⇌ Acetate + 4-Hydroxybutyryl-CoA | cytosol | 2.8.3.- | - | -
4-hydroxybutyryl-CoA dehydratase | 4-Hydroxybutyryl-CoA ⇌ H2O + 3-Butenoyl-CoA | cytosol | 4.2.1.120 | - | -
Vinylacetyl-CoA delta3-delta2-isomerase | 3-Butenoyl-CoA ⇌ Crotonyl-CoA | cytosol | 5.3.3.3 | - | -
Acetoin:NAD+ oxidoreductase | NADH + H+ + DTYL → NAD + ACTN | cytosol | 1.1.1.5, 1.1.1.4 | - | -
(S,S)-Butane-2,3-diol:NAD+ oxidoreductase | NADH + H+ + ACTN → NAD + (S,S)-2,3-Butanediol | cytosol | 1.1.1.76 | - | -
rxn02527 | NADH + H+ + Butanal → NAD + n-Butanol | cytosol | 1.1.1.- | - | -
rxn02528 | NADPH + H+ + Butanal ⇌ NADP + n-Butanol | cytosol | 1.1.1.- | - | -